De Novo Triacylglycerol Biosynthesis TG(20:0/15:0/22:4(7Z,10Z,13Z,16Z)) (SMP0018901, PW019776)

Organism: Homo sapiens
Category: Metabolic

Steps
1. NADH + Dihydroxyacetone phosphate + Hydrogen Ion => NAD + Glycerol 3-phosphate; enzyme: Glycerol-3-phosphate dehydrogenase [NAD(+)], cytoplasmic (GPD1)
2. Eicosanoyl-CoA + Glycerol 3-phosphate => Coenzyme A + LPA(20:0/0:0); enzyme: Glycerol-3-phosphate acyltransferase 1, mitochondrial (GPAM)
3. LPA(20:0/0:0) + Pentadecanoyl-CoA => Coenzyme A + PA(20:0/15:0); enzyme: 1-acyl-sn-glycerol-3-phosphate acyltransferase alpha (AGPAT1)
4. Water + PA(20:0/15:0) => DG(20:0/15:0/0:0) + Phosphate; enzyme: Phosphatidate phosphatase LPIN1 (LPIN1)
5. DG(20:0/15:0/0:0) + Adrenoyl-CoA => Coenzyme A + TG(20:0/15:0/22:4(7Z,10Z,13Z,16Z)); enzyme: Diacylglycerol O-acyltransferase 1 (DGAT1)

Linked pathways
Glycolysis via Dihydroxyacetone phosphate

Proteins
Glycerol-3-phosphate acyltransferase 1, mitochondrial (GPAM, Q9HCL2); Glycerol-3-phosphate dehydrogenase [NAD(+)], cytoplasmic (GPD1, P21695); 1-acyl-sn-glycerol-3-phosphate acyltransferase alpha (AGPAT1, Q99943); Diacylglycerol O-acyltransferase 1 (DGAT1, O75907); Phosphatidate phosphatase LPIN1 (LPIN1, Q14693)

Metabolites
Adrenoyl-CoA; Coenzyme A; DG(20:0/15:0/0:0); Dihydroxyacetone phosphate; Eicosanoyl-CoA; Glycerol 3-phosphate; Hydrogen Ion; LPA(20:0/0:0); NAD; NADH; PA(20:0/15:0); Pentadecanoyl-CoA; Phosphate; TG(20:0/15:0/22:4(7Z,10Z,13Z,16Z)); Water

Summary
A triglyceride (TG, triacylglycerol, TAG, or triacylglyceride) is an ester derived from glycerol and three fatty acids. Triglycerides are the main constituents of body fat in humans and other animals, as well as vegetable fat. They are also present in the blood to enable the bidirectional transference of adipose fat and blood glucose from the liver, and are a major component of human skin oils. (Wikipedia) De novo biosynthesis of triglycerides is also known as the phosphatidic acid pathway, and it is mainly associated with the liver and adipose tissue. All membrane-localized enzymes are coloured dark green in the image. First, dihydroxyacetone phosphate (or glycerone phosphate) from glycolysis is used by the cytosolic enzyme glycerol-3-phosphate dehydrogenase [NAD(+)] to synthesize sn-glycerol 3-phosphate. Second, the mitochondrial outer membrane enzyme glycerol-3-phosphate acyltransferase esterifies an acyl-group to the sn-1 position of sn-glycerol 3-phosphate to form 1-acyl-sn-glycerol 3-phosphate (lysophosphatidic acid or LPA). The next three steps are localized to the endoplasmic reticulum membrane. The enzyme 1-acyl-sn-glycerol-3-phosphate acyltransferase converts LPA into phosphatidic acid (1,2-diacyl-sn-glycerol 3-phosphate) by esterifying an acyl-group to the sn-2 position of the glycerol backbone. Next, magnesium-dependent phosphatidate phosphatase catalyzes the conversion of phosphatidic acid into diacylglycerol. Last, the enzyme diacylglycerol O-acyltransferase synthesizes triacylglycerol from diacylglycerol and a fatty acyl-CoA.

References
PMID 18238778, PMID 21873652, PMID 16214399, PMID 8944226, PMID 24549054, PMID 7772607, PMID 14702039, PMID 17974005